A KEGG organism pathway
Organism: Algoriphagus sanaruensis (Prokaryotes > Bacteria > Bacteroidota > Algoriphagus)
Projected from a reference pathway through KEGG orthologs, so not all of it need apply to this organism.

Reaction sequence 1:
(1) Pyruvate => (S)-2-Acetolactate. (S)-2-Acetolactate + CO2 <=> 2 Pyruvate (R00226, EC 2.2.1.6). Catalysed by acetolactate synthase I/II/III large subunit: AO498_16830; acetolactate synthase I/III small subunit: AO498_16825.
(2) (S)-2-Acetolactate <=> 3-Hydroxy-3-methyl-2-oxobutanoic acid (R05071, EC 1.1.1.86). Catalysed by ketol-acid reductoisomerase: AO498_16820.
(3) 3-Hydroxy-3-methyl-2-oxobutanoic acid => (R)-2,3-Dihydroxy-3-methylbutanoate. (R)-2,3-Dihydroxy-3-methylbutanoate + NADP+ <=> 3-Hydroxy-3-methyl-2-oxobutanoic acid + NADPH + H+ (R04440, EC 1.1.1.86). Catalysed by ketol-acid reductoisomerase: AO498_16820.
- Alternative to steps 2-3: (S)-2-Acetolactate => (R)-2,3-Dihydroxy-3-methylbutanoate. (R)-2,3-Dihydroxy-3-methylbutanoate + NADP+ <=> (S)-2-Acetolactate + NADPH + H+ (R04439, EC 1.1.1.86). Catalysed by ketol-acid reductoisomerase: AO498_16820.
(4) (R)-2,3-Dihydroxy-3-methylbutanoate => 3-Methyl-2-oxobutanoic acid. (R)-2,3-Dihydroxy-3-methylbutanoate <=> 3-Methyl-2-oxobutanoic acid + H2O (R04441, EC 4.2.1.9). Catalysed by dihydroxy-acid dehydratase: AO498_16835.
(5) 3-Methyl-2-oxobutanoic acid <=> L-Valine. L-Valine + 2-Oxoglutarate <=> 3-Methyl-2-oxobutanoic acid + L-Glutamate (R01214, EC 2.6.1.42). Catalysed by branched-chain amino acid aminotransferase: AO498_06115, AO498_12295.
(6) New starting compound: 2-Oxobutanoate => (S)-2-Aceto-2-hydroxybutanoate. Pyruvate + 2-Oxobutanoate <=> (S)-2-Aceto-2-hydroxybutanoate + CO2 (R08648, EC 2.2.1.6). Catalysed by acetolactate synthase I/II/III large subunit: AO498_16830; acetolactate synthase I/III small subunit: AO498_16825.
(7) (S)-2-Aceto-2-hydroxybutanoate <=> (R)-3-Hydroxy-3-methyl-2-oxopentanoate (R05069, EC 1.1.1.86). Catalysed by ketol-acid reductoisomerase: AO498_16820.
(8) (R)-3-Hydroxy-3-methyl-2-oxopentanoate => (R)-2,3-Dihydroxy-3-methylpentanoate. (R)-2,3-Dihydroxy-3-methylpentanoate + NADP+ <=> (R)-3-Hydroxy-3-methyl-2-oxopentanoate + NADPH + H+ (R05068, EC 1.1.1.86). Catalysed by ketol-acid reductoisomerase: AO498_16820.
(9) (R)-2,3-Dihydroxy-3-methylpentanoate => (S)-3-Methyl-2-oxopentanoic acid. (R)-2,3-Dihydroxy-3-methylpentanoate <=> (S)-3-Methyl-2-oxopentanoic acid + H2O (R05070, EC 4.2.1.9). Catalysed by dihydroxy-acid dehydratase: AO498_16835.
(10) (S)-3-Methyl-2-oxopentanoic acid <=> L-Isoleucine. L-Isoleucine + 2-Oxoglutarate <=> (S)-3-Methyl-2-oxopentanoic acid + L-Glutamate (R02199, EC 2.6.1.42). Catalysed by branched-chain amino acid aminotransferase: AO498_06115, AO498_12295.

Reaction sequence 2:
(1) Oxaloacetate + Acetyl-CoA => Citrate. Citrate + CoA <=> Acetyl-CoA + H2O + Oxaloacetate (R00351, EC 2.3.3.1). Catalysed by citrate synthase: gltA (AO498_14260).
(2) Citrate => Isocitrate. Citrate <=> cis-Aconitate + H2O (R01325, EC 4.2.1.3). Catalysed by aconitate hydratase: AO498_13280. Then: Isocitrate <=> cis-Aconitate + H2O (R01900, EC 4.2.1.3). Catalysed by aconitate hydratase: AO498_13280. Alternatively: Citrate <=> Isocitrate (R01324, EC 4.2.1.3). Catalysed by aconitate hydratase: AO498_13280.
(3) Isocitrate => 2-Oxoglutarate. Isocitrate + NADP+ <=> Oxalosuccinate + NADPH + H+ (R01899, EC 1.1.1.42). Catalysed by isocitrate dehydrogenase: AO498_00390, AO498_14615. Then: Oxalosuccinate <=> 2-Oxoglutarate + CO2 (R00268, EC 1.1.1.42). Catalysed by isocitrate dehydrogenase: AO498_00390, AO498_14615. Alternatively: Isocitrate + NADP+ <=> 2-Oxoglutarate + CO2 + NADPH + H+ (R00267, EC 1.1.1.42). Catalysed by isocitrate dehydrogenase: AO498_00390, AO498_14615.

Reaction sequence 3:
(1) Pyruvate => (R)-2-Methylmalate. Acetyl-CoA + Pyruvate + H2O <=> (R)-2-Methylmalate + CoA (R07399, EC 2.3.3.21). Catalysed by (R)-citramalate synthase: AO498_16800.
(2) (R)-2-Methylmalate => 2-Methylmaleate. (R)-2-Methylmalate <=> 2-Methylmaleate + H2O (R03896, EC 4.2.1.35). Catalysed by 3-isopropylmalate/(R)-2-methylmalate dehydratase large subunit: AO498_16810; 3-isopropylmalate/(R)-2-methylmalate dehydratase small subunit: AO498_16805.
(3) 2-Methylmaleate => D-erythro-3-Methylmalate. 2-Methylmaleate + H2O <=> D-erythro-3-Methylmalate (R03898, EC 4.2.1.35). Catalysed by 3-isopropylmalate/(R)-2-methylmalate dehydratase large subunit: AO498_16810; 3-isopropylmalate/(R)-2-methylmalate dehydratase small subunit: AO498_16805.
(4) D-erythro-3-Methylmalate => 2-Oxobutanoate. 2-Oxobutanoate + CO2 + NADH + H+ <=> D-erythro-3-Methylmalate + NAD+ (R00994, EC 1.1.1.85). Catalysed by 3-isopropylmalate dehydrogenase: AO498_16795.

Reaction sequence 4:
(1) 3-Methyl-2-oxobutanoic acid + Acetyl-CoA => alpha-Isopropylmalate. alpha-Isopropylmalate + CoA <=> Acetyl-CoA + 3-Methyl-2-oxobutanoic acid + H2O (R01213, EC 2.3.3.13). Catalysed by 2-isopropylmalate synthase: AO498_16815.
(2) alpha-Isopropylmalate => (2R,3S)-3-Isopropylmalate. alpha-Isopropylmalate <=> 2-Isopropylmaleate + H2O (R03968, EC 4.2.1.33). Catalysed by 3-isopropylmalate/(R)-2-methylmalate dehydratase large subunit: AO498_16810; 3-isopropylmalate/(R)-2-methylmalate dehydratase small subunit: AO498_16805. Then: (2R,3S)-3-Isopropylmalate <=> 2-Isopropylmaleate + H2O (R04001, EC 4.2.1.33). Catalysed by 3-isopropylmalate/(R)-2-methylmalate dehydratase large subunit: AO498_16810; 3-isopropylmalate/(R)-2-methylmalate dehydratase small subunit: AO498_16805.
(3) (2R,3S)-3-Isopropylmalate => 4-Methyl-2-oxopentanoate. (2R,3S)-3-Isopropylmalate + NAD+ <=> (2S)-2-Isopropyl-3-oxosuccinate + NADH + H+ (R04426, EC 1.1.1.85). Catalysed by 3-isopropylmalate dehydrogenase: AO498_16795. Then: 4-Methyl-2-oxopentanoate + CO2 <=> (2S)-2-Isopropyl-3-oxosuccinate (R01652). Non-enzymatic.

Reaction sequence 5 (genes listed for only part of it):
(1) L-Glutamate => N-Acetyl-L-glutamate. Reaction R00259. No gene is listed for this step.
(2) N-Acetyl-L-glutamate => N-Acetyl-L-glutamate 5-phosphate. ATP + N-Acetyl-L-glutamate <=> ADP + N-Acetyl-L-glutamate 5-phosphate (R02649, EC 2.7.2.8). Catalysed by acetylglutamate kinase: AO498_11140.
(3) N-Acetyl-L-glutamate 5-phosphate => N-Acetyl-L-glutamate 5-semialdehyde. N-Acetyl-L-glutamate 5-semialdehyde + Orthophosphate + NADP+ <=> N-Acetyl-L-glutamate 5-phosphate + NADPH + H+ (R03443, EC 1.2.1.38). Catalysed by N-acetyl-gamma-glutamyl-phosphate reductase: AO498_11155.
(4) N-Acetyl-L-glutamate 5-semialdehyde => N-Acetylornithine. N-Acetylornithine + 2-Oxoglutarate <=> N-Acetyl-L-glutamate 5-semialdehyde + L-Glutamate (R02283, EC 2.6.1.11). Catalysed by acetylornithine/N-succinyldiaminopimelate aminotransferase: AO498_11150.
(5) N-Acetylornithine => L-Ornithine. N-Acetylornithine + H2O <=> Acetate + L-Ornithine (R00669, EC 3.5.1.16). Catalysed by acetylornithine deacetylase: AO498_11135.

Further reactions:
- L-Aspartate => 4-Phospho-L-aspartate. ATP + L-Aspartate <=> ADP + 4-Phospho-L-aspartate (R00480, EC 2.7.2.4). Catalysed by aspartate kinase: AO498_00910, AO498_04165.
- 4-Phospho-L-aspartate => L-Aspartate 4-semialdehyde. L-Aspartate 4-semialdehyde + Orthophosphate + NADP+ <=> 4-Phospho-L-aspartate + NADPH + H+ (R02291, EC 1.2.1.11). Catalysed by aspartate-semialdehyde dehydrogenase: AO498_04430.
- 2-Oxoglutarate <=> L-Glutamate. L-Alanine + 2-Oxoglutarate <=> Pyruvate + L-Glutamate (R00258, EC 2.6.1.2). Catalysed by alanine-synthesizing transaminase: AO498_00160.
- Links 2-Oxoglutarate + L-Phenylalanine and L-Glutamate + Phenylpyruvate. L-Phenylalanine + 2-Oxoglutarate <=> Phenylpyruvate + L-Glutamate (R00694, EC 2.6.1.1). Catalysed by aspartate aminotransferase: AO498_00600.
- Links 2-Oxoglutarate + L-Tyrosine and L-Glutamate + 3-(4-Hydroxyphenyl)pyruvate. L-Tyrosine + 2-Oxoglutarate <=> 3-(4-Hydroxyphenyl)pyruvate + L-Glutamate (R00734, EC 2.6.1.1). Catalysed by aspartate aminotransferase: AO498_00600.
- 2-Oxoglutarate => Succinyl-CoA. 2-Oxoglutarate + CoA + NAD+ <=> Succinyl-CoA + CO2 + NADH + H+ (R08549, EC 1.2.1.105). Catalysed by 2-oxoglutarate dehydrogenase E1 component: AO498_05340; dihydrolipoyl dehydrogenase: AO498_05350, AO498_16420; 2-oxoglutarate dehydrogenase E2 component (dihydrolipoamide succinyltransferase): AO498_05345, AO498_12870.
- 2-Oxoadipate => Glutaryl-CoA. 2-Oxoadipate + CoA + NAD+ <=> Glutaryl-CoA + CO2 + NADH + H+ (R01933, EC 1.2.1.-). Catalysed by dihydrolipoyl dehydrogenase: AO498_05350, AO498_16420; 2-oxoglutarate dehydrogenase E2 component (dihydrolipoamide succinyltransferase): AO498_05345, AO498_12870.
- Pyruvate => Acetyl-CoA. Pyruvate + CoA + NAD+ <=> Acetyl-CoA + CO2 + NADH + H+ (R00209, EC 1.2.1.104). Catalysed by pyruvate dehydrogenase E1 component subunit alpha: AO498_04180; pyruvate dehydrogenase E1 component subunit beta: AO498_06445; dihydrolipoyl dehydrogenase: AO498_05350, AO498_16420; pyruvate dehydrogenase E2 component (dihydrolipoyllysine-residue acetyltransferase): AO498_13355.
- 3-Methyl-2-oxobutanoic acid => 2-Methylpropanoyl-CoA. 3-Methyl-2-oxobutanoic acid + CoA + NAD+ <=> 2-Methylpropanoyl-CoA + CO2 + NADH + H+ (R01210, EC 1.2.1.25). Catalysed by dihydrolipoyl dehydrogenase: AO498_05350, AO498_16420; 2-oxoisovalerate dehydrogenase E1 component: AO498_16750.
- 2-Oxobutanoate <=> (S)-2-Aminobutanoate. (S)-2-Aminobutanoate + 2-Oxoglutarate <=> 2-Oxobutanoate + L-Glutamate (R10991, EC 2.6.1.42). Catalysed by branched-chain amino acid aminotransferase: AO498_06115, AO498_12295.
- (S)-3-Methyl-2-oxopentanoic acid => (S)-2-Methylbutanoyl-CoA. (S)-3-Methyl-2-oxopentanoic acid + CoA + NAD+ <=> (S)-2-Methylbutanoyl-CoA + CO2 + NADH + H+ (R03171, EC 1.2.1.25). Catalysed by dihydrolipoyl dehydrogenase: AO498_05350, AO498_16420; 2-oxoisovalerate dehydrogenase E1 component: AO498_16750.
- Oxaloacetate <=> L-Aspartate. L-Aspartate + 2-Oxoglutarate <=> Oxaloacetate + L-Glutamate (R00355, EC 2.6.1.1). Catalysed by aspartate aminotransferase: AO498_00600.
- alpha-Isopropylmalate => (2R,3S)-3-Isopropylmalate. (2R,3S)-3-Isopropylmalate <=> alpha-Isopropylmalate (R10170, EC 4.2.1.33). Catalysed by 3-isopropylmalate/(R)-2-methylmalate dehydratase large subunit: AO498_16810; 3-isopropylmalate/(R)-2-methylmalate dehydratase small subunit: AO498_16805.
- (2R,3S)-3-Isopropylmalate => 4-Methyl-2-oxopentanoate. (2R,3S)-3-Isopropylmalate + NAD+ <=> 4-Methyl-2-oxopentanoate + CO2 + NADH + H+ (R10052, EC 1.1.1.85). Catalysed by 3-isopropylmalate dehydrogenase: AO498_16795.
- 4-Methyl-2-oxopentanoate <=> L-Leucine. L-Leucine + 2-Oxoglutarate <=> 4-Methyl-2-oxopentanoate + L-Glutamate (R01090, EC 2.6.1.42). Catalysed by branched-chain amino acid aminotransferase: AO498_06115, AO498_12295.
- 4-Methyl-2-oxopentanoate => 3-Methylbutanoyl-CoA. 4-Methyl-2-oxopentanoate + CoA + NAD+ <=> 3-Methylbutanoyl-CoA + CO2 + NADH + H+ (R01651, EC 1.2.1.25). Catalysed by dihydrolipoyl dehydrogenase: AO498_05350, AO498_16420; 2-oxoisovalerate dehydrogenase E1 component: AO498_16750.
- 2-(2'-Methylthio)ethylmalic acid <=> 3-(2'-Methylthio)ethylmalic acid (R08620, EC 4.2.1.170). Catalysed by 3-isopropylmalate/(R)-2-methylmalate dehydratase large subunit: AO498_16810.
- Links 2-Oxo-5-methylthiopentanoic acid and Homomethionine. 2-Oxo-5-methylthiopentanoic acid + L-Amino acid <=> Homomethionine + 2-Oxo acid (R08622, EC 2.6.1.-). Catalysed by branched-chain amino acid aminotransferase: AO498_06115, AO498_12295.
- 2-(3'-Methylthio)propylmalic acid <=> 3-(3'-Methylthio)propylmalic acid (R08624, EC 4.2.1.170). Catalysed by 3-isopropylmalate/(R)-2-methylmalate dehydratase large subunit: AO498_16810.
- Links 2-Oxo-6-methylthiohexanoic acid and Dihomomethionine. 2-Oxo-6-methylthiohexanoic acid + L-Amino acid <=> Dihomomethionine + 2-Oxo acid (R08626, EC 2.6.1.-). Catalysed by branched-chain amino acid aminotransferase: AO498_06115, AO498_12295.
- 2-(4'-Methylthio)butylmalic acid <=> 3-(4'-Methylthio)butylmalic acid (R08628, EC 4.2.1.170). Catalysed by 3-isopropylmalate/(R)-2-methylmalate dehydratase large subunit: AO498_16810.
- 2-(5'-Methylthio)pentylmalic acid <=> 3-(5'-Methylthio)pentylmalic acid (R08634, EC 4.2.1.170). Catalysed by 3-isopropylmalate/(R)-2-methylmalate dehydratase large subunit: AO498_16810.
- 2-(6'-Methylthio)hexylmalic acid <=> 3-(6'-Methylthio)hexylmalic acid (R08641, EC 4.2.1.170). Catalysed by 3-isopropylmalate/(R)-2-methylmalate dehydratase large subunit: AO498_16810.
- 2-(7'-Methylthio)heptylmalic acid <=> 3-(7'-Methylthio)heptylmalic acid (R08645, EC 4.2.1.170). Catalysed by 3-isopropylmalate/(R)-2-methylmalate dehydratase large subunit: AO498_16810.

This pathway is 2-Oxocarboxylic acid metabolism - Algoriphagus sanaruensis.
KEGG pathway alm01210
Class: Pathway map

2-Oxocarboxylic acids, also called 2-oxo acids and alpha-keto acids, are the most elementary set of metabolites that includes pyruvate (2-oxopropanoate), 2-oxobutanoate, oxaloacetate (2-oxosuccinate) and 2-oxoglutarate. This diagram illustrates the architecture of chain extension and modification reaction modules for 2-oxocarboxylic acids. The chain extension module RM001 is a tricarboxylic pathway where acetyl-CoA derived carbon is used to extend the chain length by one. The chain modification modules RM002 (including RM032) and RM033, together with a reductive amination step (RC00006 or RC00036), generate basic and branched-chain amino acids, respectively. The modification module RM030 is used in the biosynthesis of glucosinolates, a class of plant secondary metabolites, for conversion to oxime followed by addition of thio-glucose moiety. Furthermore, the chain extension from 2-oxoadipate to 2-oxosuberate is followed by coenzyme B biosynthesis in methonogenic archaea.

Modules complete in this genome:
- Valine/isoleucine biosynthesis, pyruvate => valine / 2-oxobutanoate => isoleucine (M00019)
- Citrate cycle, first carbon oxidation, oxaloacetate => 2-oxoglutarate (M00010)
- Citrate cycle, second carbon oxidation, 2-oxoglutarate => oxaloacetate (M00011)
- Isoleucine biosynthesis, pyruvate => 2-oxobutanoate (M00535)
- Leucine biosynthesis, 2-oxoisovalerate => 2-oxoisocaproate (M00432)
- Pyruvate oxidation, pyruvate => acetyl-CoA (M00307)

Related pathways:
- Citrate cycle (TCA cycle); Arginine biosynthesis; Alanine, aspartate and glutamate metabolism; Glycine, serine and threonine metabolism; Cysteine and methionine metabolism; Valine, leucine and isoleucine biosynthesis; Lysine biosynthesis; Lysine degradation; Pyruvate metabolism; Propanoate metabolism; Methane metabolism
